One subsystem of AGORA2 Staphylococcus epidermidis 41tr, a genome-scale metabolic model of Staphylococcus epidermidis 41tr, version 2.01: 5 reactions and 9 genes.

1. 6-phospho-beta-galactosidase, EC 3.2.1.85
   H2O + Lactose 6-phosphate ⇌ 6-Phospho-D-galactose + beta D-glucose  (cytosol)
   Genes: H700_RS04785
   MetaNetX MNXR59466

2. galactose-6-phosphate isomerase, EC 5.3.1.26
   6-Phospho-D-galactose ⇌ D-Tagatose 6-phosphate  (cytosol)
   Genes: H700_RS04755 or H700_RS04760
   MetaNetX MNXR55526

3. UTP-Glucose-1-Phosphate Uridylyltransferase, EC 2.7.7.9
   D-Glucose 1-phosphate + H+ + UTP ⇌ Diphosphate + UDPglucose  (cytosol)
   Genes: H700_RS09645 or H700_RS09640 or H700_RS07290 or H700_RS07285
   MetaNetX MNXR69105

4. UDPglucose 4-Epimerase, EC 5.1.3.2
   UDPglucose ⇌ UDP-D-galactose(2-)  (cytosol)
   Genes: H700_RS11765
   KEGG R00291; MetaNetX MNXR105057

5. Tagatose-bisphosphate aldolase, EC 4.1.2.40
   D-Tagatose 1,6-biphosphate ⇌ Dihydroxyacetone phosphate + Glyceraldehyde 3-phosphate  (cytosol)
   Genes: H700_RS04770
   MetaNetX MNXR51075

Genes: H700_RS04785, H700_RS04755, H700_RS04760, H700_RS09645, H700_RS09640, H700_RS07290, H700_RS07285, H700_RS04770, H700_RS11765

Subsystem: Galactose metabolism